De Novo Triacylglycerol Biosynthesis TG(21:0/i-16:0/i-22:0) (SMP0102418, PW103458)

Organism: Mus musculus
Category: Metabolic
Propagated by homology from PW036708

Summary
A triglyceride (TG, triacylglycerol, TAG, or triacylglyceride) is an ester derived from glycerol and three fatty acids. Triglycerides are the main constituents of body fat in humans and other animals, as well as vegetable fat. They are also present in the blood to enable the bidirectional transference of adipose fat and blood glucose from the liver, and are a major component of human skin oils (Wikipedia). De novo biosynthesis of triglycerides is also known as the phosphatidic acid pathway, and it is mainly associated with the liver and adipose tissue. All membrane-localized enzymes are coloured dark green in the image. First, dihydroxyacetone phosphate (or glycerone phosphate) from glycolysis is used by the cytosolic enzyme glycerol-3-phosphate dehydrogenase [NAD(+)] to synthesize sn-glycerol 3-phosphate. Second, the mitochondrial outer membrane enzyme glycerol-3-phosphate acyltransferase esterifies an acyl-group to the sn-1 position of sn-glycerol 3-phosphate to form 1-acyl-sn-glycerol 3-phosphate (lysophosphatidic acid or LPA). The next three steps are localized to the endoplasmic reticulum membrane. The enzyme 1-acyl-sn-glycerol-3-phosphate acyltransferase converts LPA into phosphatidic acid (1,2-diacyl-sn-glycerol 3-phosphate) by esterifying an acyl-group to the sn-2 position of the glycerol backbone. Next, magnesium-dependent phosphatidate phosphatase catalyzes the conversion of phosphatidic acid into diacylglycerol. Last, the enzyme diacylglycerol O-acyltransferase synthesizes triacylglycerol from diacylglycerol and a fatty acyl-CoA.

Reactions
1. NADH + Dihydroxyacetone phosphate + Hydrogen Ion => NAD + Glycerol 3-phosphate; enzyme: Glycerol-3-phosphate dehydrogenase [NAD(+)], cytoplasmic (Gpd1)
2. Heneicosanoyl-CoA + Glycerol 3-phosphate => Coenzyme A + LPA(21:0/0:0); enzyme: Glycerol-3-phosphate acyltransferase 1, mitochondrial (Gpam)
3. Transport: LPA(21:0/0:0) [Mitochondrial Outer Membrane] => LPA(21:0/0:0) [Endoplasmic Reticulum Membrane]
4. Isohexadecanoyl-CoA + LPA(21:0/0:0) => Coenzyme A + PA(21:0/i-16:0); enzyme: 1-acyl-sn-glycerol-3-phosphate acyltransferase beta (Agpat2)
5. Water + PA(21:0/i-16:0) => DG(21:0/i-16:0/0:0) + Phosphate; enzyme: Phosphatidate phosphatase LPIN1 (Lpin1)
6. DG(21:0/i-16:0/0:0) + Isodocosanoyl-CoA => Coenzyme A + TG(21:0/i-16:0/i-22:0); enzyme: Diacylglycerol O-acyltransferase 1 (Dgat1)

Linked pathways
Glycolysis via Dihydroxyacetone phosphate

Proteins
Diacylglycerol O-acyltransferase 1 (Dgat1, Q9Z2A7); Glycerol-3-phosphate acyltransferase 1, mitochondrial (Gpam, Q61586); Phosphatidate phosphatase LPIN1 (Lpin1, Q91ZP3); 1-acyl-sn-glycerol-3-phosphate acyltransferase beta (Agpat2, Q8K3K7); Glycerol-3-phosphate dehydrogenase [NAD(+)], cytoplasmic (Gpd1, P13707)

Metabolites
Coenzyme A; DG(21:0/i-16:0/0:0); Dihydroxyacetone phosphate; Glycerol 3-phosphate; Heneicosanoyl-CoA; Hydrogen Ion; Isodocosanoyl-CoA; Isohexadecanoyl-CoA; LPA(21:0/0:0); NAD; NADH; PA(21:0/i-16:0); Phosphate; TG(21:0/i-16:0/i-22:0); Water

References
PMID 8944226